pstv7 (gregmedlock/psy_recon): Histidine metabolism
Organism: an organism or community that the file does not name
6 reactions and 7 genes.

- L-histidinol-phosphate + H2O → H+ + Phosphate + L-Histidinol in the cytosol. histidinol-phosphatase (EC 3.1.3.15), encoded by PSPTO_0186 or PSPTO_2215.
- ATP + PRPP → Phosphoribosyl-ATP + PPi in the cytosol. ATP phosphoribosyltransferase (EC 2.4.2.17), encoded by PSPTO_4439.
- H2O + Phosphoribosyl-ATP → Phosphoribosyl-AMP + PPi in the cytosol. phosphoribosyl-ATP pyrophosphatase (EC 3.6.1.31), encoded by PSPTO_5154.
- 4-Imidazolone-5-propanoate ⇌ H2O + Urocanate in the cytosol. urocanase (EC 4.2.1.49), encoded by PSPTO_5270.
- phosphoribosylformiminoaicar-phosphate ⇌ phosphoribulosylformimino-AICAR-phosphate in the cytosol. 1-(5-phosphoribosyl)-5-[(5-phosphoribosylamino)methylideneamino)imidazole-4-carboxamide isomerase (irreversible) (EC 5.3.1.16), encoded by PSPTO_5335.
- D-erythro-imidazol-glycerol-phosphate → imidazole acetol-phosphate + H2O in the cytosol. imidazoleglycerol-phosphate dehydratase (EC 4.2.1.19), encoded by PSPTO_5338.